One subsystem of KBase model GCF_000238255.3, a genome-scale metabolic model of Pseudoalteromonas spongiae UST010723-006: 6 reactions and 4 genes.
The model file names no subsystems; reactions are grouped by the subsystem or pathway that their identifiers have in BiGG, VMH, KEGG or MetaCyc, so a group may be only a fragment of its pathway.

1. dTTP:alpha-D-glucose-1-phosphate thymidylyltransferase, EC 2.7.7.24
   Glucose-1-phosphate + TTP <=> PPi + dTDPglucose  (cytosol)
   Genes: PSPO_RS02990

2. dTDPglucose 4,6-hydro-lyase, EC 4.2.1.46
   dTDPglucose => H2O + dTDP-4-oxo-6-deoxy-D-glucose  (cytosol)

3. dTDP-4-dehydro-6-deoxy-D-glucose 3,5-epimerase, EC 5.1.3.13
   dTDP-4-oxo-6-deoxy-D-glucose => dTDP-4-oxo-L-rhamnose  (cytosol)

4. dTDP-6-deoxy-L-mannose:NADP+ 4-oxidoreductase, EC 1.1.1.133
   NADP + dTDP-rhamnose <=> NADPH + H+ + dTDP-4-oxo-L-rhamnose  (cytosol)
   Genes: PSPO_RS18280

5. 1D-myo-Inositol 3-phosphate phosphohydrolase, EC 3.1.3.25
   H2O + Inositol 3-phosphate => Phosphate + L-Inositol  (cytosol)
   Genes: PSPO_RS11345

6. ATP:D-glucose 6-phosphotransferase, EC 2.7.1.1, 2.7.1.2
   ATP + D-Glucose <=> ADP + H+ + D-glucose-6-phosphate  (cytosol)
   Genes: PSPO_RS06405

Genes: PSPO_RS02990, PSPO_RS11345, PSPO_RS06405, PSPO_RS18280

Subsystem: Streptomycin biosynthesis